Glutamate metabolism in Lactobacillus iners UPII 143 D
Subsystem of AGORA2 Lactobacillus iners UPII 143 D, a genome-scale metabolic model of Lactobacillus iners UPII 143 D, version 2.01. It holds 4 reactions and 4 genes.
Reactions are grouped by the subsystem they have in other AGORA2 strains.

reaction | equation | compartment | EC | gene rule | PMID
glutamate racemase | D-Glutamate <=> L-glutamate | cytoplasm | 5.1.1.3 | 928327.3.655.peg | -
ATP:L-glutamate 1-phosphotransferase | ATP + L-glutamate + H+ <=> ADP + L-Glutamyl 1-phosphate | cytoplasm | - | HMPREF0522_RS00825 or G6Z82_RS05025 | -
Glutamine Synthetase | ATP + L-glutamate + Ammonium => ADP + L-glutamine + H+ + phosphate | cytoplasm | 6.3.1.2 | 928327.3.843_18.peg | -
glutamate dehydrogenase (NADP) | L-glutamate + H2O + NADP+ <=> 2-Oxoglutarate + H+ + NADPH + Ammonium | cytoplasm | 1.4.1.4 | - | -

Genes: HMPREF0522_RS00825, G6Z82_RS05025, 928327.3.843_18.peg, 928327.3.655.peg